Pathway: Glutathione metabolism - Mycobacterium tuberculosis UT205
KEGG pathway mtd00480
Organism: Mycobacterium tuberculosis UT205 (Prokaryotes > Bacteria > Actinomycetota > Mycobacterium)
Projected from a reference pathway through KEGG orthologs, so not all of it need apply to this organism.
Class: Metabolism > Metabolism of other amino acids

Reactions
* L-Glutamate => gamma-L-Glutamyl-L-cysteine. ATP + L-Glutamate + L-Cysteine <=> ADP + Orthophosphate + gamma-L-Glutamyl-L-cysteine (R00894, EC 6.3.2.2). Catalysed by glutamate---cysteine ligase: gshA (UDA_3704c); glutamate---cysteine ligase / carboxylate-amine ligase: UDA_0433.
* 5-Oxoproline => L-Glutamate. ATP + 5-Oxoproline + 2 H2O <=> ADP + Orthophosphate + L-Glutamate (R00251, EC 3.5.2.9). Catalysed by 5-oxoprolinase (ATP-hydrolysing): oplA (UDA_0266c).
* Glutathione => Cys-Gly + L-Glutamate. Glutathione + H2O <=> Cys-Gly + L-Glutamate (R00494, EC 3.4.19.13). Catalysed by gamma-glutamyltranspeptidase / glutathione hydrolase: ggtA (UDA_0773c), ggtB (UDA_2394).
* Cys-Gly => Glycine + L-Cysteine. Cys-Gly + H2O <=> L-Cysteine + Glycine (R00899, EC 3.4.11.1, 3.4.11.2). Catalysed by leucyl aminopeptidase: pepB (UDA_2213); aminopeptidase N: pepN (UDA_2467).
* Glutathione + L-Amino acid => (5-L-Glutamyl)-L-amino acid + Cys-Gly. Glutathione + L-Amino acid <=> Cys-Gly + (5-L-Glutamyl)-L-amino acid (R01262, EC 2.3.2.2). Catalysed by gamma-glutamyltranspeptidase / glutathione hydrolase: ggtA, ggtB.
* R-S-Glutathione => R-S-Cysteinylglycine + L-Glutamate. R-S-Glutathione + H2O <=> R-S-Cysteinylglycine + L-Glutamate (R03916, EC 2.3.2.2). Catalysed by gamma-glutamyltranspeptidase / glutathione hydrolase: ggtA, ggtB.
* R-S-Cysteinylglycine => S-Substituted L-cysteine + Glycine. R-S-Cysteinylglycine + H2O <=> S-Substituted L-cysteine + Glycine (R04951, EC 3.4.11.1, 3.4.11.2). Catalysed by leucyl aminopeptidase: pepB; aminopeptidase N: pepN.
* NADP+ => NADPH. Isocitrate + NADP+ <=> 2-Oxoglutarate + CO2 + NADPH + H+ (R00267, EC 1.1.1.42). Catalysed by isocitrate dehydrogenase: icd2 (UDA_0066c), icd1 (UDA_3339c).
* NADP+ => NADPH. 6-Phospho-D-gluconate + NADP+ <=> D-Ribulose 5-phosphate + CO2 + NADPH + H+ (R01528, EC 1.1.1.44). Catalysed by 6-phosphogluconate dehydrogenase: gnd2 (UDA_1122), gnd1 (UDA_1844c).
* NADP+ => NADPH. beta-D-Glucose 6-phosphate + NADP+ <=> D-Glucono-1,5-lactone 6-phosphate + NADPH + H+ (R02736, EC 1.1.1.363, 1.1.1.49). Catalysed by glucose-6-phosphate 1-dehydrogenase: zwf1 (UDA_1121), zwf2 (UDA_1447c).
* Putrescine => Spermidine. S-Adenosylmethioninamine + Putrescine <=> 5'-Methylthioadenosine + Spermidine (R01920, EC 2.5.1.16). Catalysed by spermidine synthase: speE (UDA_2601).
* Cadaverine => Aminopropylcadaverine. S-Adenosylmethioninamine + Cadaverine <=> 5'-Methylthioadenosine + Aminopropylcadaverine (R08359, EC 2.5.1.16). Catalysed by spermidine synthase: speE.
